One subsystem of GCA_010669225.1 (dienerlab/2026_strain_course), a genome-scale metabolic model of an organism or community that the file does not name: 14 reactions and 7 genes.

- NAD + L-Malate <=> H+ + NADH + Oxaloacetate in the cytosol. (S)-malate:NAD+ oxidoreductase (EC 1.1.1.37), encoded by CP048627_1_452.
- L-Malate <=> H2O + Fumarate in the cytosol. (S)-malate hydro-lyase (fumarate-forming) (EC 4.2.1.2), encoded by CP048627_1_2128.
- Fumarate + Menaquinol 8 => Succinate + Menaquinone 8 in the cytosol. fumarate reductase (EC 1.3.5.1), encoded by CP048627_1_1816.
- ATP + CoA + Succinate <=> Phosphate + ADP + Succinyl-CoA in the cytosol. Succinate:CoA ligase (ADP-forming) (EC 6.2.1.5), encoded by CP048627_1_2087 and CP048627_1_2088.
- H+ + CO2 + Succinyl-CoA + 2 Reducedferredoxin <=> CoA + 2-Oxoglutarate + 2 Oxidizedferredoxin in the cytosol. 2-oxoglutarate synthase (EC 1.2.7.3), encoded by CP048627_1_2423 and CP048627_1_2424.
- H+ + CO2 + Acetyl-CoA + 2 Reducedferredoxin <=> Pyruvate + CoA + 2 Oxidizedferredoxin in the cytosol. pyruvate ferredoxin oxidoreductase (EC 1.2.7.1), no gene assigned.
- Succinate + Ubiquinone-8 => Fumarate + Ubiquinol-8 in the cytosol. fumarate reductase complex (i.e. FRD, involved in anaerobic respiration, repressed in aerobic respiration) (EC 1.3.5.1), encoded by CP048627_1_1816.
- Fumarate + 2-Demethylmenaquinol 8 => Succinate + 2-Demethylmenaquinone 8 in the cytosol. fumarate reductase (EC 1.3.5.1), encoded by CP048627_1_1816.
- Succinate + Ubiquinone-6 => Fumarate + Ubiquinol-6 in the cytosol. Succinic dehydrogenase (EC 1.3.5.1), encoded by CP048627_1_1816.
- Fumarate + Menaquinol6 => Succinate + Menaquinone6 in the cytosol. fumarate reductase (EC 1.3.5.1), encoded by CP048627_1_1816.
- Fumarate [cytosol] + mql7 [extracellular space] <=> Succinate [cytosol] + Menaquinone 7 [extracellular space]. succinate dehydrogenase (menaquinol 7:0 proton) (EC 1.3.5.1), encoded by CP048627_1_1816.
- Fumarate [cytosol] + methymenaquinol 7 [extracellular space] => Succinate [cytosol] + methylmenaquinone 7 [extracellular space]. succinate dehydrogenase (methylmenaquinol 7: 0proton) (EC 1.3.5.1), encoded by CP048627_1_1816.
- H+ + ATP + CoA + Itaconate <=> Phosphate + ADP + Itaconyl-CoA in the cytosol. Itaconate:CoA ligase (ADP-forming) (EC 6.2.1.5), encoded by CP048627_1_2087 and CP048627_1_2088.
- NAD + 3-(3,5-Diiodo-4-hydroxyphenyl)lactate <=> H+ + NADH + 3,5-Diiodo-4-hydroxyphenylpyruvate in the cytosol. 3-(3,5-Diiodo-4-hydroxyphenyl)lactate:NAD+ oxidoreductase (EC 1.1.1.37), encoded by CP048627_1_452.

Genes: CP048627_1_452, CP048627_1_2087, CP048627_1_2088, CP048627_1_2128, CP048627_1_1816, CP048627_1_2423, CP048627_1_2424

Subsystem: incomplete reductive TCA cycle